AGORA2 Bacillus subtilis subsp spizizenii TU B 10: genome-scale metabolic model of Bacillus subtilis subsp spizizenii TU B 10 (version 2.01)
AGORA2 reconstructs the metabolism of human-associated microbes: drafts from KBase/ModelSEED refined with the DEMETER pipeline (Heinken et al. 2023, PMID 36658342).

The model has 1589 reactions, 1309 metabolites and 1009 genes. Metabolites by compartment: cytosol 1125, extracellular space 184.

Subsystems (reactions, genes):
- Transport, extracellular: 205, 182
- Exchange/demand reaction: 198, 110
- Glycerophospholipid metabolism: 180, 25
- Fatty acid synthesis: 144, 18
- Cell wall biosynthesis: 78, 35
- Nucleotide interconversion: 55, 33
- Valine, leucine, and isoleucine metabolism: 40, 34
- Glycolysis/gluconeogenesis: 33, 41
- Methionine and cysteine metabolism: 28, 24
- Pentose phosphate pathway: 27, 21
- Arginine and proline metabolism: 26, 27
- Starch and sucrose metabolism: 25, 15
- Ubiquinone and other terpenoid-quinone biosynthesis: 23, 8
- Pyrimidine synthesis: 23, 16
- Folate metabolism: 22, 15
- Glycine, serine, alanine, and threonine metabolism: 22, 24
- Reactions with no subsystem: 22, 38
- Citric acid cycle: 19, 15
- Peptide metabolism: 18, 3
- Pyruvate metabolism: 16, 23
- Histidine metabolism: 16, 19
- NAD metabolism: 15, 13
- Terpenoid backbone biosynthesis: 15, 10
- Pentose and glucuronate interconversions: 14, 13
- Butanoate metabolism: 14, 19
- Aminosugar metabolism: 14, 12
- Vitamin B12 metabolism: 12, 3
- Purine synthesis: 12, 13
- Thiamine metabolism: 12, 14
- Vitamin B2 metabolism: 12, 12
- Glyoxylate and dicarboxylate metabolism: 12, 15
- Purine catabolism: 11, 14
- Phenylalanine metabolism: 11, 12
- Pyrimidine catabolism: 11, 6
- Fructose and mannose metabolism: 11, 10
- Inositol phosphate metabolism: 10, 8
- Glutamate metabolism: 10, 12
- CoA synthesis: 10, 11
- Alanine and aspartate metabolism: 10, 11
- Heme synthesis: 10, 11
- Tryptophan metabolism: 9, 11
- Propanoate metabolism: 8, 13
- Fatty acid oxidation: 8, 7
- Drug metabolism: 7, 8
- Lysine metabolism: 7, 6
- Urea cycle: 7, 7
- Plant polysaccharide degradation: 6, 6
- Galactose metabolism: 6, 8
- Unassigned: 6, 4
- Tyrosine metabolism: 5, 5
- Vitamin B6 metabolism: 5, 6
- Biotin metabolism: 5, 7
- Cholesterol metabolism: 5, 5
- Naphthalene degradation: 5, 4
- Glutathione metabolism: 4, 4
- Methane metabolism: 4, 4
- Beta-alanine metabolism: 4, 6
- Nucleotide salvage pathway: 4, 4
- Ascorbate and aldarate metabolism: 4, 3
- Sulfur metabolism: 4, 8
- Tetrahydrobiopterin metabolism: 3, 6
- Others: 3, 3
- ROS detoxification: 3, 10
- Polycyclic aromatic hydrocarbon degradation: 2, 1
- Benzoate degradation: 2, 2
- Nucleotide sugar metabolism: 2, 2
- tRNA Charging: 2, 2
- Lipopolysaccharide biosynthesis: 2, 4
- Squalene and cholesterol synthesis: 2, 2
- Nitrogen metabolism: 2, 1
- Carbon fixation pathways in prokaryotes: 1, 2
- Aminobenzoate degradation: 1, 2
- Heparan sulfate degradation: 1, 2
- Miscellaneous: 1, 2
- Oxidative phosphorylation: 1, 1
- Lipoate metabolism: 1, 1
- Biosynthesis of siderophore group nonribosomal peptides: 1, 1